Cardiolipin Biosynthesis CL(18:1(9Z)/18:1(9Z)/20:4(5Z,8Z,11Z,14Z)/20:4(5Z,8Z,11Z,14Z)) (SMP0079261, PW080277)

Organism: Bos taurus
Category: Metabolic

Steps:
1. NADH + Dihydroxyacetone phosphate + Hydrogen Ion => NAD + Glycerol 3-phosphate; catalyst: Glycerol-3-phosphate dehydrogenase [NAD(+)], cytoplasmic (GPD1)
2. Oleoyl-CoA + Glycerol 3-phosphate => Coenzyme A + LPA(18:1(9Z)/0:0); catalyst: Dihydroxyacetone phosphate acyltransferase (GNPAT)
3. LPA(18:1(9Z)/0:0) + Oleoyl-CoA => Coenzyme A + PA(18:1(9Z)/18:1(9Z)); catalyst: 1-acyl-sn-glycerol-3-phosphate acyltransferase delta (AGPAT4)
4. Transport: PA(18:1(9Z)/18:1(9Z)) [Mitochondrial Outer Membrane] => PA(18:1(9Z)/18:1(9Z)) [Mitochondrial Inner Membrane]
5. Cytidine triphosphate + PA(18:1(9Z)/18:1(9Z)) => CDP-DG(18:1(9Z)/18:1(9Z)) + Pyrophosphate; catalyst: Phosphatidate cytidylyltransferase 2 (CDS2); EC 2.7.7.41
6. CDP-DG(18:1(9Z)/18:1(9Z)) + Glycerol 3-phosphate => Cytidine monophosphate + PGP(18:1(9Z)/18:1(9Z)); catalyst: CDP-diacylglycerol--glycerol-3-phosphate 3-phosphatidyltransferase, mitochondrial (PGS1); EC 2.7.8.5
7. Water + PGP(18:1(9Z)/18:1(9Z)) => PG(18:1(9Z)/18:1(9Z)) + Phosphate; catalyst: Protein tyrosine phosphatase, mitochondrial 1 (PTPMT1)
8. PG(18:1(9Z)/18:1(9Z)) + CDP-DG(20:4(5Z,8Z,11Z,14Z)/20:4(5Z,8Z,11Z,14Z)) => Cytidine monophosphate + CL(18:1(9Z)/18:1(9Z)/20:4(5Z,8Z,11Z,14Z)/20:4(5Z,8Z,11Z,14Z)); catalyst: CRLS1 protein (CRLS1)

Linked pathways:
Glycolysis via Dihydroxyacetone phosphate

Proteins:
Glycerol-3-phosphate dehydrogenase [NAD(+)], cytoplasmic (GPD1, Q5EA88); Phosphatidate cytidylyltransferase 2 (CDS2, A0JNC1); Dihydroxyacetone phosphate acyltransferase (GNPAT, A4IF87); CDP-diacylglycerol--glycerol-3-phosphate 3-phosphatidyltransferase, mitochondrial (PGS1, Q2KJ28); CRLS1 protein (CRLS1, A5PJS7); Protein tyrosine phosphatase, mitochondrial 1 (PTPMT1, Q2NKZ7); 1-acyl-sn-glycerol-3-phosphate acyltransferase delta (AGPAT4, Q5E9R2)

Metabolites:
CDP-DG(18:1(9Z)/18:1(9Z)); CDP-DG(20:4(5Z,8Z,11Z,14Z)/20:4(5Z,8Z,11Z,14Z)); CL(18:1(9Z)/18:1(9Z)/20:4(5Z,8Z,11Z,14Z)/20:4(5Z,8Z,11Z,14Z)); Coenzyme A; Cytidine monophosphate; Cytidine triphosphate; Dihydroxyacetone phosphate; Glycerol 3-phosphate; Hydrogen Ion; LPA(18:1(9Z)/0:0); NAD; NADH; Oleoyl-CoA; PA(18:1(9Z)/18:1(9Z)); PG(18:1(9Z)/18:1(9Z)); PGP(18:1(9Z)/18:1(9Z)); Phosphate; Pyrophosphate; Water

Description:
Cardiolipin (CL) is an important component of the inner mitochondrial membrane where it constitutes about 20% of the total lipid composition. It is essential for the optimal function of numerous enzymes that are involved in mitochondrial energy metabolism. (Wikipedia) Cardiolipin biosynthesis occurs mainly in the mitochondria, but there also exists an alternative synthesis route for CDP-diacylglycerol that takes place in the endoplasmic reticulum. This second route may supplement this pathway. All membrane-localized enzymes are coloured dark green in the image. First, dihydroxyacetone phosphate (or glycerone phosphate) from glycolysis is used by the cytosolic enzyme glycerol-3-phosphate dehydrogenase [NAD(+)] to synthesize sn-glycerol 3-phosphate. Second, the mitochondrial outer membrane enzyme glycerol-3-phosphate acyltransferase esterifies an acyl-group to the sn-1 position of sn-glycerol 3-phosphate to form 1-acyl-sn-glycerol 3-phosphate (lysophosphatidic acid or LPA). Third, the enzyme 1-acyl-sn-glycerol-3-phosphate acyltransferase converts LPA into phosphatidic acid (PA or 1,2-diacyl-sn-glycerol 3-phosphate) by esterifying an acyl-group to the sn-2 position of the glycerol backbone. PA is then transferred to the inner mitochondrial membrane to continue cardiolipin synthesis. Fourth, magnesium-dependent phosphatidate cytidylyltransferase catalyzes the conversion of PA into CDP-diacylglycerol. Fifth, CDP-diacylglycerol--glycerol-3-phosphate 3-phosphatidyltransferase synthesizes phosphatidylglycerophosphate (PGP). Sixth, phosphatidylglycerophosphatase and protein-tyrosine phosphatase dephosphorylates PGP to form phosphatidylglycerol (PG). Last, cardiolipin synthase catalyzes the synthesis of cardiolipin by transferring a phosphatidyl group from a second CDP-diacylglycerol to PG. It requires a divalent metal cation cofactor.